One subsystem of KBase model GCF_000023785.1, a genome-scale metabolic model of Hirschia baltica ATCC 49814: 27 reactions and 25 genes.
The model file names no subsystems; reactions are grouped by the subsystem or pathway that their identifiers have in BiGG, VMH, KEGG or MetaCyc, so a group may be only a fragment of its pathway.

1. Spermidine acetyltransferase (N8), EC 2.3.1.57
   Acetyl-CoA + Spermidine => CoA + H+ + N8-Acetylspermidine  (cytosol)
   Genes: HBAL_RS10145

2. N2-Acetyl-L-ornithine:2-oxoglutarate aminotransferase, EC 2.6.1.11
   2-Oxoglutarate + N-Acetylornithine <=> L-Glutamate + 2-Acetamido-5-oxopentanoate  (cytosol)
   Genes: HBAL_RS01715 and HBAL_RS07795
   KEGG R02283

3. ATP:L-glutamate 5-phosphotransferase, EC 2.7.2.11
   ATP + L-Glutamate <=> ADP + L-Glutamyl 5-phosphate  (cytosol)
   Genes: HBAL_RS00830
   KEGG R00239

4. L-glutamate-5-semialdehyde:NADP+ 5-oxidoreductase (phosphorylating), EC 1.2.1.41
   NADPH + H+ + L-Glutamyl 5-phosphate => NADP + Phosphate + L-Glutamate5-semialdehyde  (cytosol)
   Genes: HBAL_RS00825
   KEGG R03313

5. L-glutamate 5-semialdehyde dehydratase (spontaneous)
   L-Glutamate5-semialdehyde => H2O + H+ + 1-Pyrroline-5-carboxylate  (cytosol)
   KEGG R03314

6. Proline dehydrogenase, EC 1.5.99.8
   FAD + L-Proline <=> FADH2 + 1-Pyrroline-5-carboxylate  (cytosol)
   Genes: HBAL_RS08140

7. L-Proline:NADP+ 5-oxidoreductase, EC 1.5.1.2
   NADP + L-Proline <=> NADPH + 2 H+ + 1-Pyrroline-5-carboxylate  (cytosol)
   Genes: HBAL_RS12965 and HBAL_RS01555
   KEGG R01251

8. L-Proline:NAD+ 5-oxidoreductase, EC 1.5.1.2
   NAD + L-Proline <=> NADH + 2 H+ + 1-Pyrroline-5-carboxylate  (cytosol)
   Genes: HBAL_RS12965 and HBAL_RS01555
   KEGG R01248

9. L-Glutamate 5-semialdehyde:NAD+ oxidoreductase, EC 1.2.1.88, 1.5.1.12
   H2O + NAD + L-Glutamate5-semialdehyde => NADH + L-Glutamate + 2 H+  (cytosol)
   Genes: HBAL_RS08140
   KEGG R00245

10. Acetyl-CoA:L-glutamate N-acetyltransferase, EC 2.3.1.1
   Acetyl-CoA + L-Glutamate => CoA + H+ + N-Acetyl-L-glutamate  (cytosol)
   Genes: HBAL_RS04000
   KEGG R00259

11. N2-Acetyl-L-ornithine:L-glutamate N-acetyltransferase, EC 2.3.1.35
   L-Glutamate + N-Acetylornithine <=> Ornithine + N-Acetyl-L-glutamate  (cytosol)
   Genes: HBAL_RS04000
   KEGG R02282

12. L-ornithine carboxy-lyase (putrescine-forming), EC 4.1.1.17
   Ornithine + H+ => CO2 + Putrescine  (cytosol)
   Genes: HBAL_RS07360
   KEGG R00670

13. L-ornithine ammonia-lyase (cyclizing; L-proline-forming), EC 4.3.1.12
   Ornithine => NH3 + L-Proline  (cytosol)
   Genes: HBAL_RS13465
   KEGG R00671

14. N2-Acetyl-L-ornithine amidohydrolase, EC 3.5.1.14, 3.5.1.16
   H2O + N-Acetylornithine <=> Acetate + Ornithine  (cytosol)
   Genes: HBAL_RS12220
   KEGG R00669

15. Carbamoyl-phosphate:L-ornithine carbamoyltransferase, EC 2.1.3.3
   Ornithine + Carbamoylphosphate => Phosphate + H+ + Citrulline  (cytosol)
   Genes: HBAL_RS01720
   KEGG R01398

16. ATP:N-acetyl-L-glutamate 5-phosphotransferase, EC 2.7.2.8
   ATP + N-Acetyl-L-glutamate <=> ADP + n-acetylglutamyl-phosphate  (cytosol)
   Genes: HBAL_RS04405
   KEGG R02649

17. N-acetyl-L-glutamate-5-semialdehyde:NADP+ 5-oxidoreductase (phosphrylating), EC 1.2.1.38
   NADPH + H+ + n-acetylglutamyl-phosphate => NADP + Phosphate + 2-Acetamido-5-oxopentanoate  (cytosol)
   Genes: HBAL_RS09430
   KEGG R03443

18. N-succinyl-L-glutamate amidohydrolase, EC 3.5.1.96
   H2O + N-Succinyl-L-glutamate <=> L-Glutamate + Succinate  (cytosol)
   Genes: HBAL_RS04635
   KEGG R00411

19. L-arginine carboxy-lyase (agmatine-forming), EC 4.1.1.19
   L-Arginine + H+ => CO2 + Agmatine  (cytosol)
   Genes: HBAL_RS07360
   KEGG R00566

20. Agmatine iminohydrolase, EC 3.5.3.12
   H2O + Agmatine => NH3 + N-Carbamoylputrescine  (cytosol)
   Genes: HBAL_RS00665
   KEGG R01416

21. succinyl-CoA:L-arginine N2-succinyltransferase, EC 2.3.1.109
   L-Arginine + Succinyl-CoA => CoA + H+ + N2-Succinyl-L-arginine  (cytosol)
   Genes: HBAL_RS07800 and HBAL_RS07825
   KEGG R00832

22. N2-succinyl-L-arginine iminohydrolase (decarboxylating), EC 2.6.1.69, 3.5.3.23
   2 H2O + 2 H+ + N2-Succinyl-L-arginine => CO2 + 2 NH3 + N2-Succinyl-L-ornithine  (cytosol)
   Genes: HBAL_RS07820
   KEGG R04189

23. N-succinyl-L-glutamate 5-semialdehyde:NAD+ oxidoreductase, EC 1.2.1.-, 1.2.1.71
   H2O + NAD + N-Succinyl-L-glutamate 5-semialdehyde => NADH + 2 H+ + N-Succinyl-L-glutamate  (cytosol)
   Genes: HBAL_RS07810
   KEGG R05049

24. trans-4-Hydroxy-L-proline:(acceptor) oxidoreductase, EC 1.5.-.-
   FAD + trans-4-Hydroxy-L-proline <=> FADH2 + 3-Hydroxy-L-1-pyrroline-5-carboxylate  (cytosol)
   Genes: HBAL_RS08140
   KEGG R03295

25. 4-Aminobutyraldehyde:NAD+ oxidoreductase, EC 1.2.1.3
   H2O + NADP + 4-Aminobutanal => NADPH + 2 H+ + GABA  (cytosol)
   Genes: HBAL_RS12890 and HBAL_RS13820 and HBAL_RS12465
   KEGG R01986

26. 4-aminobutanal:NAD+ 1-oxidoreductase, EC 1.2.1.-, 1.2.1.19, 1.2.1.3
   H2O + NAD + 4-Aminobutanal => NADH + 2 H+ + GABA  (cytosol)
   Genes: HBAL_RS12890 and HBAL_RS13820 and HBAL_RS12465
   KEGG R02549

27. Urea-1-carboxylate amidohydrolase, EC 3.5.1.54
   H2O + 3 H+ + Allophanate => 2 CO2 + 2 NH3  (cytosol)
   Genes: HBAL_RS00860
   KEGG R00005

Subsystem: Arginine and proline metabolism